1502.0 (lanl/friendlyNets): staphyloxanthin biosynthesis
Organism: Clostridium perfringens
3 reactions and 1 gene.
The model file names no subsystems; reactions are grouped by the subsystem or pathway that their identifiers have in BiGG, VMH, KEGG or MetaCyc, so a group may be only a fragment of its pathway.

reaction | equation | compartment | EC | gene rule | PMID
4,4'-diapophytoene:FAD oxidoreductase | Dehydrosqualene + FAD ⇌ (6E,8E,10E,12E,14E,18E)-2,6,10,15,19,23-hexamethyltetracosa-2,6,8,10,12,14,18,22-octaene + FADH2 | cytosol | 1.3.8.2 | WP_003456003.1 | -
4,4'-diapophytoene:FAD oxidoreductase | FAD + (6E,8E,10E,12E,14E,18E)-2,6,10,15,19,23-hexamethyltetracosa-2,6,8,10,12,14,18,22-octaene ⇌ FADH2 + (6E,8E,10E,12E,14E,16E,18E)-2,6,10,15,19,23-hexamethyltetracosa-2,6,8,10,12,14,16,18,22-nonaene | cytosol | 1.3.8.2 | WP_003456003.1 | -
4,4'-diapophytoene:FAD oxidoreductase | (6E,8E,10E,12E,14E,16E,18E)-2,6,10,15,19,23-hexamethyltetracosa-2,6,8,10,12,14,16,18,22-nonaene + FAD ⇌ 4,4'-Diaponeurosporene + FADH2 | cytosol | 1.3.8.2 | WP_003456003.1 | -